lb-wt_stationary_phaseContext_Model (extrevaro/e-merlin): Phenylalanine, tyrosine and tryptophan biosynthesis
Organism: Pseudomonas putida KT2440
8 reactions and 10 genes.
The model file names no subsystems; reactions are grouped by the subsystem or pathway that their identifiers have in BiGG, VMH, KEGG or MetaCyc, so a group may be only a fragment of its pathway.

1. Prephenate transaminase
   L-Glutamate + H+ + Prephenate <=> L-Arogenate + 2-Oxoglutarate  (cytosol)
   Genes: PP_1972 or PP_3590

2. Phosphoribosylanthranilate isomerase (irreversible), EC 5.3.1.24
   N-(5-Phospho-D-ribosyl)anthranilate => 1-(2-Carboxyphenylamino)-1-deoxy-D-ribulose 5-phosphate  (cytosol)
   Genes: PP_1995

3. 3-phosphoshikimate 1-carboxyvinyltransferase, EC 2.5.1.19
   Phosphoenolpyruvate + Shikimate 5-phosphate <=> 5-O-(1-Carboxyvinyl)-3-phosphoshikimate + Phosphate  (cytosol)
   Genes: PP_1770

4. Quinate dehydrogenase  pyrroloquinoline quinone, EC 1.1.5.8, 1.1.99.25
   Pyrroloquinoline-quinone + Quinate => 3-Dehydroquinate + Reduced pyrroloquinoline-quinone  (cytosol)
   Genes: PP_3569

5. 3-dehydroquinate dehydratase, irreversible, EC 4.2.1.10
   3-Dehydroquinate <=> 3-Dehydroshikimate + H2O  (cytosol)
   Genes: PP_0560 or PP_2407 or PP_3003

6. Quinate dehydrogenase  NADP
   NADP+ + Quinate <=> 3-Dehydroquinate + H+ + NADPH  (cytosol)
   Genes: PP_2406 or PP_3002

7. 3-dehydroquinate dehydratase, irreversible, EC 4.2.1.10
   3-Dehydroquinate => 3-Dehydroshikimate + H2O  (cytosol)
   Genes: PP_0560 or PP_2407 or PP_3003

8. Phosphoribosylanthranilate isomerase (irreversible), EC 5.3.1.24
   N-(5-Phospho-D-ribosyl)anthranilate => 1-(2-Carboxyphenylamino)-1-deoxy-D-ribulose 5-phosphate  (cytosol)
   Genes: PP_1995